De Novo Triacylglycerol Biosynthesis TG(14:1(9Z)/22:1(13Z)/22:6(4Z,7Z,10Z,13Z,16Z,19Z)) (SMP0064713, PW065723)

Organism: Mus musculus
Category: Metabolic
Propagated by homology from PW021793

Summary
A triglyceride (TG, triacylglycerol, TAG, or triacylglyceride) is an ester derived from glycerol and three fatty acids. Triglycerides are the main constituents of body fat in humans and other animals, as well as vegetable fat. They are also present in the blood to enable the bidirectional transference of adipose fat and blood glucose from the liver, and are a major component of human skin oils (Wikipedia). De novo biosynthesis of triglycerides is also known as the phosphatidic acid pathway, and it is mainly associated with the liver and adipose tissue. All membrane-localized enzymes are coloured dark green in the image. First, dihydroxyacetone phosphate (or glycerone phosphate) from glycolysis is used by the cytosolic enzyme glycerol-3-phosphate dehydrogenase [NAD(+)] to synthesize sn-glycerol 3-phosphate. Second, the mitochondrial outer membrane enzyme glycerol-3-phosphate acyltransferase esterifies an acyl-group to the sn-1 position of sn-glycerol 3-phosphate to form 1-acyl-sn-glycerol 3-phosphate (lysophosphatidic acid or LPA). The next three steps are localized to the endoplasmic reticulum membrane. The enzyme 1-acyl-sn-glycerol-3-phosphate acyltransferase converts LPA into phosphatidic acid (1,2-diacyl-sn-glycerol 3-phosphate) by esterifying an acyl-group to the sn-2 position of the glycerol backbone. Next, magnesium-dependent phosphatidate phosphatase catalyzes the conversion of phosphatidic acid into diacylglycerol. Last, the enzyme diacylglycerol O-acyltransferase synthesizes triacylglycerol from diacylglycerol and a fatty acyl-CoA.

Proteins
Diacylglycerol O-acyltransferase 1 (Dgat1, Q9Z2A7); Glycerol-3-phosphate acyltransferase 1, mitochondrial (Gpam, Q61586); Phosphatidate phosphatase LPIN1 (Lpin1, Q91ZP3); 1-acyl-sn-glycerol-3-phosphate acyltransferase beta (Agpat2, Q8K3K7); Glycerol-3-phosphate dehydrogenase [NAD(+)], cytoplasmic (Gpd1, P13707)

Metabolites
Coenzyme A; DG(14:1(9Z)/22:1(13Z)/0:0); Dihydroxyacetone phosphate; Docosahexaenoyl-CoA; Erucoyl-CoA; Glycerol 3-phosphate; Hydrogen Ion; LPA(14:1(9Z)/0:0); Myristoleoyl-CoA; NAD; NADH; PA(14:1(9Z)/22:1(13Z)); Phosphate; TG(14:1(9Z)/22:1(13Z)/22:6(4Z,7Z,10Z,13Z,16Z,19Z)); Water

Reactions
1. NADH + Dihydroxyacetone phosphate + Hydrogen Ion => NAD + Glycerol 3-phosphate; catalysed by Glycerol-3-phosphate dehydrogenase [NAD(+)], cytoplasmic (Gpd1)
2. Myristoleoyl-CoA + Glycerol 3-phosphate => Coenzyme A + LPA(14:1(9Z)/0:0); catalysed by Glycerol-3-phosphate acyltransferase 1, mitochondrial (Gpam)
3. Transport: LPA(14:1(9Z)/0:0) [Mitochondrial Outer Membrane] => LPA(14:1(9Z)/0:0) [Endoplasmic Reticulum Membrane]
4. LPA(14:1(9Z)/0:0) + Erucoyl-CoA => Coenzyme A + PA(14:1(9Z)/22:1(13Z)); catalysed by 1-acyl-sn-glycerol-3-phosphate acyltransferase beta (Agpat2)
5. Water + PA(14:1(9Z)/22:1(13Z)) => DG(14:1(9Z)/22:1(13Z)/0:0) + Phosphate; catalysed by Phosphatidate phosphatase LPIN1 (Lpin1)
6. Docosahexaenoyl-CoA + DG(14:1(9Z)/22:1(13Z)/0:0) => Coenzyme A + TG(14:1(9Z)/22:1(13Z)/22:6(4Z,7Z,10Z,13Z,16Z,19Z)); catalysed by Diacylglycerol O-acyltransferase 1 (Dgat1)

Linked pathways
Glycolysis via Dihydroxyacetone phosphate

References
PMID 8944226